One subsystem of Generated by homology with MetaCyc database (JunGeng/Microbiota-D3), a genome-scale metabolic model of Lactobacillus gasseri ATCC 33323 = JCM 1131: 16 reactions and 18 genes.

reaction | equation | compartment | EC | gene rule | PMID
L-lactate dehydrogenase | (S)-lactate + NAD+ <-> NADH + H+ + pyruvate | system | 1.1.1.27 | LGAS_RS07575 [WP_003646832.1] or LGAS_RS04175 [WP_003647447.1] or LGAS_RS01315 [WP_003649482.1] | -
D-lactate dehydrogenase | NADH + H+ + pyruvate -> (R)-lactate + NAD+ | system | 1.1.1.28 | LGAS_RS00205 [WP_003648111.1] | -
2,3-bisphosphoglycerate-dependent phosphoglycerate mutase | 2-phospho-D-glycerate <-> 3-phospho-D-glycerate | system | 5.4.2.11 | LGAS_RS00815 [WP_003650693.1] or LGAS_RS01630 [WP_025012200.1] | -
phosphoglycerate kinase;3-phosphoglycerate kinase | ATP + 3-phospho-D-glycerate <-> ADP + 3-phospho-D-glyceroyl-phosphate | system | 2.7.2.3 | LGAS_RS06420 [WP_003647013.1] | -
glyceraldehyde-3-phosphate dehydrogenase;NAD-dependent glyceraldehyde-3-phosphate dehydrogenase;NAD+-dependent glyceraldehyde-3-phosphate dehydrogenase;glyceraldehyde 3-phosphate dehydrogenase | D-glyceraldehyde 3-phosphate + NAD+ + phosphate <-> 3-phospho-D-glyceroyl-phosphate + NADH + H+ | system | 1.2.1.12 | gap [WP_003647012.1] | -
glucokinase;alpha-D-glucopyranose 6-kinase;ATP:D-glucose 6-phosphotransferase;hexokinase | ATP + D-Glucose -> ADP + D-glucose-6-phosphate + H+ | system | 2.7.1.1, 2.7.1.2 | LGAS_RS00965 [WP_025012196.1] | -
glucose-6-phosphate dehydrogenase;glucose-6-phosphate 1-dehydrogenase;NADP+-dependent glucose-6-phosphate dehydrogenase | D-glucose-6-phosphate + NADP+ -> 6-phospho D-glucono-1,5-lactone + NADPH + H+ | system | 1.1.1.49 | zwf [WP_011678780.1] | -
phosphohexose isomerase;phosphoglucose isomerase;glucose-6-phosphate isomerase;Glucose-6-phosphate isomerase;glucose 6-phosphate isomerase | D-glucose-6-phosphate <-> beta-D-fructofuranose 6-phosphate | system | 5.3.1.9 | LGAS_RS06175 [WP_003647059.1] | -
fructokinase;ATP:D-fructose 6-phosphotransferase;manno(fructo)kinase | ATP + beta-D-fructofuranose -> ADP + beta-D-fructofuranose 6-phosphate + H+ | system | 2.7.1.4 | LGAS_RS00070 [WP_003648130.1] | -
alcohol dehydrogenase;ethanol dehydrogenase;NAD-dependent alcohol dehydrogenase;ethanol:NAD+ oxidoreductase | ethanol + NAD+ <-> acetaldehyde + NADH + H+ | system | 1.1.1.1 | adhE [WP_003646814.1] | -
acetaldehyde dehydrogenase (acylating);acetaldehyde dehydrogenase (acetylating);acylating aldehyde dehydrogenase | acetaldehyde + coenzyme A + NAD+ <-> acetyl-CoA + NADH + H+ | system | 1.2.1.10 | adhE [WP_003646814.1] | -
phosphate acetyltransferase;phosphotransacetylase | acetyl-CoA + phosphate <-> acetyl phosphate + coenzyme A | system | 2.3.1.8 | pta [WP_003651464.1] | -
enolase;phosphoglycerate enolase;phosphopyruvate hydratase | 2-phospho-D-glycerate <-> phosphoenolpyruvate + H2O | system | 4.2.1.11 | eno [WP_003647015.1] or eno [WP_003647458.1] | -
pyruvate kinase | ADP + phosphoenolpyruvate + H+ -> ATP + pyruvate | system | 2.7.1.40 | pyk [WP_003647415.1] | -
ribulose-phosphate 3-epimerase;ribulose phosphate 3-epimerase;pentose-5-phosphate 3-epimerase | D-ribulose 5-phosphate <-> D-xylulose 5-phosphate | system | 5.1.3.1 | rpe [WP_003647524.1] | -
xylulose-5-phosphate phosphoketolase;D-xylulose-5-phosphate D-glyceraldehyde-3-phosphate-lyase (adding phosphate acetyl-phosphate-forming);D-xylulose 5-phosphate phosphoketolase | phosphate + D-xylulose 5-phosphate -> acetyl phosphate + D-glyceraldehyde 3-phosphate + H2O | system | 4.1.2.9 | LGAS_RS02770 [WP_003652391.1] | -

Genes: LGAS_RS07575, LGAS_RS04175, LGAS_RS01315, LGAS_RS00815, LGAS_RS01630, LGAS_RS00965, zwf, gap, LGAS_RS00070, LGAS_RS00205, adhE, eno, rpe, LGAS_RS02770, LGAS_RS06420, pta, LGAS_RS06175, pyk

Subsystem: heterolactic fermentation